One subsystem of Gut microbiome atlas model msp_0154, a genome-scale metabolic model of Fusicatenibacter saccharivorans (metagenomic species pangenome msp_0154): 68 reactions.
The model file names no subsystems; reactions are grouped by the subsystem or pathway that their identifiers have in BiGG, VMH, KEGG or MetaCyc, so a group may be only a fragment of its pathway.

- H2O + ATP => ADP + Phosphate + H+ in the cytosol. ATP phosphohydrolase (protein-secreting) (EC 3.6.1.3, 3.6.1.5, 3.6.1.8, 3.6.1.15, 3.6.3.1, 3.6.3.2, 3.6.3.3, 3.6.3.4, 3.6.3.5, 3.6.3.6, 3.6.3.7, 3.6.3.8, 3.6.3.9, 3.6.3.10, 3.6.3.11, 3.6.3.12, 3.6.3.14, 3.6.3.15, 3.6.3.16, 3.6.3.17, 3.6.3.18, 3.6.3.19, 3.6.3.20, 3.6.3.21, 3.6.3.22, 3.6.3.23, 3.6.3.24, 3.6.3.25, 3.6.3.26, 3.6.3.27, 3.6.3.28, 3.6.3.29, 3.6.3.30, 3.6.3.31, 3.6.3.32, 3.6.3.33, 3.6.3.34, 3.6.3.35, 3.6.3.36, 3.6.3.37, 3.6.3.38, 3.6.3.39, 3.6.3.40, 3.6.3.41, 3.6.3.42, 3.6.3.43, 3.6.3.44, 3.6.3.46, 3.6.3.47, 3.6.3.48, 3.6.3.49, 3.6.3.50, 3.6.3.51, 3.6.3.52, 3.6.3.53, 3.6.4.1, 3.6.4.2, 3.6.4.3, 3.6.4.4, 3.6.4.5, 3.6.4.6, 3.6.4.7, 3.6.4.8, 3.6.4.9, 3.6.4.10, 3.6.4.11, 3.6.1.-), no gene assigned.
- ATP => PPi + cAMP in the cytosol. ATP pyrophosphate-lyase (cyclizing) (EC 4.6.1.1), no gene assigned.
- ATP + AMP <=> 2 ADP in the cytosol. ATP:AMP phosphotransferase (EC 2.7.4.3), no gene assigned.
- H2O + 2 H+ + Urea => CO2 + 2 NH3 in the cytosol. Urea amidohydrolase (EC 3.5.1.5), no gene assigned.
- ATP + CO2 + NH3 <=> ADP + H+ + Carbamoylphosphate in the cytosol. ATP:carbamate phosphotransferase (EC 2.7.2.2), no gene assigned.
- H2O + AMP <=> ribose-5-phosphate + Adenine in the cytosol. AMP phosphoribohydrolase (EC 3.2.2.4), no gene assigned.
- PRPP + Adenine => PPi + AMP in the cytosol. AMP:pyrophosphate phosphoribosyltransferase (EC 2.4.2.7, 2.4.2.8), no gene assigned.
- H2O + Adenosine <=> D-Ribose + Adenine in the cytosol. Adenosine ribohydrolase (EC 3.2.2.1, 3.2.2.7, 3.2.2.8), no gene assigned.
- H2O + Guanosine <=> D-Ribose + Guanine in the cytosol. Guanosine ribohydrolase (EC 3.2.2.1, 3.2.2.8), no gene assigned.
- H2O + Inosine <=> D-Ribose + HYXN in the cytosol. Inosine ribohydrolase (EC 3.2.2.1, 3.2.2.2, 3.2.2.8), no gene assigned.
- H2O + Xanthosine <=> D-Ribose + XAN in the cytosol. Xanthosine ribohydrolase (EC 3.2.2.1, 3.2.2.8), no gene assigned.
- H2O + NAD + HYXN <=> NADH + H+ + XAN in the cytosol. Xanthine:NAD+ oxidoreductase (EC 1.17.1.4, 1.1.1.204), no gene assigned.
- H2O + NAD + XAN => NADH + H+ + Urate in the cytosol. xanthine:NAD+ oxidoreductase (EC 1.17.1.4, 1.1.1.204), no gene assigned.
- PRPP + XAN => PPi + XMP in the cytosol. XMP:pyrophosphate phosphoribosyltransferase (EC 2.4.2.22, 2.4.2.8), no gene assigned.
- H2O + NAD + IMP <=> NADH + H+ + XMP in the cytosol. IMP:NAD+ oxidoreductase (EC 1.1.1.205), no gene assigned.
- ATP + NH3 + XMP <=> PPi + AMP + H+ + GMP in the cytosol. Xanthosine-5'-phosphate:ammonia ligase (AMP-forming) (EC 6.3.4.1, 6.3.5.2), no gene assigned.
- ATP + GMP <=> ADP + GDP in the cytosol. ATP:(d)GMP phosphotransferase (EC 2.7.4.8), no gene assigned.
- H2O + GMP => Phosphate + H+ + Guanosine in the cytosol. Guanosine 5'-monophosphate phosphohydrolase (EC 3.1.3.5, 3.1.3.5), no gene assigned.
- Phosphate + H+ + Guanosine <=> Guanine + Ribose 1-phosphate in the cytosol. guanosine:orthophosphate ribosyltransferase (EC 2.4.2.1, 2.4.2.15), no gene assigned.
- PRPP + Guanine => PPi + GMP in the cytosol. GMP:pyrophosphate phosphoribosyltransferase (EC 2.4.2.7, 2.4.2.8, 2.4.2.22), no gene assigned.
- Phosphate + H+ + Deoxyguanosine <=> Guanine + deoxyribose-1-phosphate in the cytosol. Deoxyguanosine:orthophosphate ribosyltransferase (EC 2.4.2.1, 2.4.2.4), no gene assigned.
- Phosphate + H+ + Deoxyadenosine <=> Adenine + deoxyribose-1-phosphate in the cytosol. Deoxyadenosine:orthophosphate ribosyltransferase (EC 2.4.2.1, 2.4.2.4), no gene assigned.
- Phosphate + H+ + Adenosine <=> Adenine + Ribose 1-phosphate in the cytosol. Adenosine:orthophosphate ribosyltransferase (EC 2.4.2.1), no gene assigned.
- Phosphate + H+ + Inosine <=> HYXN + Ribose 1-phosphate in the cytosol. inosine:orthophosphate ribosyltransferase (EC 2.4.2.1, 2.4.2.15), no gene assigned.
- PRPP + HYXN => PPi + IMP in the cytosol. IMP:pyrophosphate phosphoribosyltransferase (EC 2.4.2.8), no gene assigned.
- H2O + IMP => Phosphate + H+ + Inosine in the cytosol. Inosine 5'-monophosphate phosphohydrolase (EC 3.1.3.5, 3.1.3.5), no gene assigned.
- H2O + IMP <=> FAICAR in the cytosol. IMP 1,2-hydrolase (decyclizing) (EC 3.5.4.10), no gene assigned.
- GTP + L-Aspartate + IMP <=> Phosphate + GDP + 2 H+ + Adenylosuccinate in the cytosol. IMP:L-aspartate ligase (GDP-forming) (EC 6.3.4.4), no gene assigned.
- Adenylosuccinate <=> AMP + Fumarate in the cytosol. N6-(1,2-Dicarboxyethyl)AMP AMP-lyase (EC 4.3.2.2), no gene assigned.
- SAICAR <=> Fumarate + AICAR in the cytosol. 1-(5'-Phosphoribosyl)-5-amino-4-(N-succinocarboxamide)-imidazole (EC 4.3.2.2), no gene assigned.
- 10-Formyltetrahydrofolate + AICAR => Tetrahydrofolate + FAICAR in the cytosol. 10-Formyltetrahydrofolate:5'-phosphoribosyl-5-amino-4- (EC 2.1.2.3), no gene assigned.
- Phosphate + H+ + Deoxyinosine <=> HYXN + deoxyribose-1-phosphate in the cytosol. Deoxyinosine:orthophosphate ribosyltransferase (EC 2.4.2.1, 2.4.2.4), no gene assigned.
- Phosphate + H+ + Xanthosine <=> XAN + Ribose 1-phosphate in the cytosol. Xanthosine:orthophosphate ribosyltransferase (EC 2.4.2.1), no gene assigned.
- H2O + ATP + L-Glutamine + XMP => PPi + AMP + L-Glutamate + H+ + GMP in the cytosol. Xanthosine-5'-phosphate:L-glutamine amido-ligase (AMP-forming) (EC 6.3.5.2), no gene assigned.
- H2O + XMP => Phosphate + H+ + Xanthosine in the cytosol. Xanthosine 5'-phosphate phosphohydrolase (EC 3.1.3.5, 3.1.3.5), no gene assigned.
- H2O + AMP => Phosphate + H+ + Adenosine in the cytosol. Adenosine 5'-monophosphate phosphohydrolase (EC 3.1.3.5, 3.1.3.5), no gene assigned.
- H2O + AppppA => ATP + AMP in the cytosol. P1,P4-Bis(5'-adenosyl) tetraphosphate nucleotidohydrolase (EC 3.6.1.17), no gene assigned.
- H2O + GTP => PPi + GMP in the cytosol. Guanosine 5'-triphosphate pyrophosphohydrolase (EC 3.6.1.8, 3.6.1.19), no gene assigned.
- ATP + GTP => AMP + Guanosine 5'-triphosphate,3'-diphosphate in the cytosol. ATP:GTP 3'-pyrophosphotransferase (EC 2.7.6.5), no gene assigned.
- H2O + Guanosine 5'-triphosphate,3'-diphosphate => Phosphate + H+ + Guanosine 3',5'-bis(diphosphate) in the cytosol. Guanosine 3'-diphosphate 5'-triphosphate 5'-phosphohydrolase (EC 3.6.1.11, 3.6.1.40), no gene assigned.
- GDP + Phosphoenolpyruvate => Pyruvate + GTP in the cytosol. GTP:pyruvate O2-phosphotransferase (EC 2.7.1.40), no gene assigned.
- GTP => PPi + cGMP in the cytosol. GTP pyrophosphate-lyase (cyclizing) (EC 4.6.1.1, 4.6.1.2), no gene assigned.
- ATP + APS => ADP + 3-phosphoadenylylsulfate in the cytosol. ATP:adenylylsulfate 3'-phosphotransferase (EC 2.7.1.25), no gene assigned.
- H2O + ITP => PPi + IMP in the cytosol. Inosine 5'-triphosphate pyrophosphohydrolase (EC 3.6.1.8, 3.6.1.19), no gene assigned.
- H2O + ADPribose => AMP + ribose-5-phosphate in the cytosol. ADPribose ribophosphohydrolase (EC 3.6.1.13), no gene assigned.
- H2O + L-Glutamine + PRPP => PPi + L-Glutamate + 5-Phosphoribosylamine in the cytosol. 5-Phosphoribosylamine:pyrophosphate phosphoribosyltransferase (EC 2.4.2.14), no gene assigned.
- ATP + Glycine + 5-Phosphoribosylamine => ADP + Phosphate + H+ + GAR in the cytosol. 5-Phospho-D-ribosylamine:glycine ligase (ADP-forming) (EC 6.3.4.13), no gene assigned.
- 10-Formyltetrahydrofolate + GAR => H+ + Tetrahydrofolate + N-Formyl-GAR in the cytosol. 10-Formyltetrahydrofolate:5'-phosphoribosylglycinamide (EC 2.1.2.2), no gene assigned.
- H2O + ATP + L-Glutamine + N-Formyl-GAR => ADP + Phosphate + L-Glutamate + H+ + 5'-Phosphoribosylformylglycinamidine in the cytosol. 5'-Phosphoribosylformylglycinamide:L-glutamine amido-ligase (EC 6.3.5.3), no gene assigned.
- ATP + 5'-Phosphoribosylformylglycinamidine <=> ADP + Phosphate + H+ + AIR in the cytosol. 2-(Formamido)-N1-(5-phosphoribosyl)acetamidine cyclo-ligase (EC 6.3.3.1), no gene assigned.
- H2O + GppppG => GTP + GMP in the cytosol. P1,P4-Bis(5'-nucleosyl)-tetraphosphate nucleotidohydrolase (EC 3.6.1.17), no gene assigned.
- H2O + 2 H+ + Allantoate => CO2 + NH3 + Ureidoglycine in the cytosol. allantoate amidinohydrolase (decarboxylating) (EC 3.5.3.9), no gene assigned.
- H2O + XppppX => XMP + XTP in the cytosol. P1,P4-Bis(5'-nucleosyl)-tetraphosphate nucleotidohydrolase (EC 3.6.1.17), no gene assigned.
- H2O + XTP => PPi + XMP in the cytosol. XTP pyrophosphohydrolase (EC 3.6.1.19), no gene assigned.
- H2O + dITP => PPi + dIMP in the cytosol. 2'-Deoxyinosine-5'-triphosphate pyrophosphohydrolase (EC 3.6.1.19), no gene assigned.
- H2O + 2',3'-Cyclic AMP => 3'-AMP in the cytosol. 2',3'-Cyclic AMP 3'-nucleotidohydrolase (EC 3.1.4.16), no gene assigned.
- H2O + 3'-AMP => Phosphate + H+ + Adenosine in the cytosol. 3'-Adenosine monophosphate phosphohydrolase (EC 3.1.3.6), no gene assigned.
- PRPP + 5-Amino-4-imidazolecarboxyamide => PPi + AICAR in the cytosol. 1-(5'-Phosphoribosyl)-5-amino-4-imidazolecarboxamide:pyrophosphate (EC 2.4.2.7), no gene assigned.
- ATP + L-Aspartate + 5'-Phosphoribosyl-4-carboxy-5-aminoimidazole => ADP + Phosphate + 2 H+ + SAICAR in the cytosol. 1-(5-Phosphoribosyl)-5-amino-4-carboxyimidazole:L-aspartate ligase (EC 6.3.2.6), no gene assigned.
- H2O + 2',3'-Cyclic GMP => Gp in the cytosol. 2',3'-Cyclic GMP 3'-nucleotidohydrolase (EC 3.1.4.16), no gene assigned.
- H2O + Gp => Phosphate + H+ + Guanosine in the cytosol. Guanosine 3'-phosphate phosphohydrolase (EC 3.1.3.6), no gene assigned.
- 5'-Phosphoribosyl-4-carboxy-5-aminoimidazole => H+ + 5-phosphoribosyl-5-carboxyaminoimidazole in the cytosol. 5-carboxyamino-1-(5-phospho-D-ribosyl)imidazole carboxymutase (EC 5.4.99.18), no gene assigned.
- GTP + trdrd => H2O + dGTP + trdox in the cytosol. Ribonucleotide reductase: GTP (EC 1.17.4.2), no gene assigned.
- H2O + dGTP => PPi + dGMP in the cytosol. 2'-Deoxyguanosine 5'-triphosphate pyrophosphohydrolase (EC 3.6.1.19), no gene assigned.
- H2O + dGMP => Phosphate + H+ + Deoxyguanosine in the cytosol. 2'-Deoxyguanosine 5'-monophosphate phosphohydrolase (EC 3.1.3.5, 3.1.3.5), no gene assigned.
- H+ + Deoxyguanosine + Triphosphate => H2O + dGTP in the cytosol. dGTP triphosphohydrolase (EC 3.1.5.1), no gene assigned.
- ATP + dGMP <=> ADP + dGDP in the cytosol. ATP:(d)GMP phosphotransferase (EC 2.7.4.12, 2.7.4.8), no gene assigned.
- Phosphoenolpyruvate + dGDP => Pyruvate + dGTP in the cytosol. dATP:pyruvate O2-phosphotransferase (EC 2.7.1.40), no gene assigned.

Subsystem: Purine metabolism